Pathway: Metabolic pathways - Roseimicrobium sp. ORNL1 (part 6 of 7)
KEGG pathway roo01100
Organism: Roseimicrobium sp. ORNL1 (Prokaryotes > Bacteria > Verrucomicrobiota > Roseimicrobium)
Derived from the reference map by orthology, which does not show that the pathway is active here.

Further reactions:
- Adenosine <=> Adenine. Adenosine + Orthophosphate <=> Adenine + alpha-D-Ribose 1-phosphate (R01561, EC 2.4.2.1). Catalysed by purine-nucleoside/S-methyl-5'-thioadenosine phosphorylase / adenosine deaminase: G5S37_17255.
- AMP <=> Adenine. AMP + Diphosphate <=> Adenine + 5-Phospho-alpha-D-ribose 1-diphosphate (R00190, EC 2.4.2.7). Catalysed by adenine phosphoribosyltransferase: G5S37_24750.
- ATP <=> AMP. ATP + H2O <=> AMP + Diphosphate (R00087, EC 3.6.1.9). Catalysed by nucleoside triphosphate diphosphatase: mazG.
- ATP <=> 3',5'-Cyclic AMP. ATP <=> 3',5'-Cyclic AMP + Diphosphate (R00089, EC 4.6.1.1). Catalysed by adenylate cyclase: G5S37_00525, G5S37_05085, G5S37_08050, G5S37_16625, G5S37_18365, G5S37_22370, G5S37_31540.
- 3',5'-Cyclic AMP <=> AMP. 3',5'-Cyclic AMP + H2O <=> AMP (R00191, EC 3.1.4.53). Catalysed by 3',5'-cyclic-AMP phosphodiesterase: G5S37_12430.
- dATP <=> dADP. dATP + Pyruvate <=> dADP + Phosphoenolpyruvate (R01138, EC 2.7.1.40). Catalysed by pyruvate kinase: pyk.
- dADP <=> dAMP. ATP + dAMP <=> ADP + dADP (R01547, EC 2.7.4.3). Catalysed by adenylate kinase: G5S37_27690.
- dAMP <=> Deoxyadenosine. dAMP + H2O <=> Deoxyadenosine + Orthophosphate (R02088, EC 3.1.3.5). Catalysed by 5'/3'-nucleotidase: surE.
- L-Methionine <=> L-Methionine S-oxide. L-Methionine + Thioredoxin disulfide + H2O <=> L-Methionine S-oxide + Thioredoxin (R02025, EC 1.8.4.14). Catalysed by L-methionine (R)-S-oxide reductase: G5S37_01465.
- Cob(I)yrinate a,c diamide <=> Adenosyl cobyrinate a,c diamide. Cob(I)yrinate a,c diamide + ATP <=> Adenosyl cobyrinate a,c diamide + Triphosphate (R05220, EC 2.5.1.17). Catalysed by cob(I)alamin adenosyltransferase: G5S37_07915.
- 1-(5'-Phosphoribosyl)-5-amino-4-imidazolecarboxamide <=> 5-Amino-4-imidazolecarboxyamide. 1-(5'-Phosphoribosyl)-5-amino-4-imidazolecarboxamide + Diphosphate <=> 5-Amino-4-imidazolecarboxyamide + 5-Phospho-alpha-D-ribose 1-diphosphate (R04378, EC 2.4.2.7). Catalysed by adenine phosphoribosyltransferase: G5S37_24750.
- IMP <=> Hypoxanthine. IMP + Diphosphate <=> Hypoxanthine + 5-Phospho-alpha-D-ribose 1-diphosphate (R01132, EC 2.4.2.8). Catalysed by hypoxanthine phosphoribosyltransferase: hpt.
- Dimethylallyl diphosphate <=> tRNA containing 6-isopentenyladenosine. Dimethylallyl diphosphate + tRNA adenine <=> Diphosphate + tRNA containing 6-isopentenyladenosine (R01122, EC 2.5.1.75). Catalysed by tRNA dimethylallyltransferase: miaA (G5S37_08125).
- 3-Methyl-2-oxobutanoic acid <=> L-Valine. L-Valine + Pyruvate <=> 3-Methyl-2-oxobutanoic acid + L-Alanine (R01215, EC 2.6.1.66). Catalysed by valine--pyruvate aminotransferase: G5S37_29965.
- alpha-D-Glucose <=> D-Fructose (R00878, EC 5.3.1.5). Catalysed by xylose isomerase: G5S37_13545, xylA (G5S37_19145).
- D-Fructose <=> D-Fructose 6-phosphate. ATP + D-Fructose <=> ADP + D-Fructose 6-phosphate (R00760, EC 2.7.1.4). Catalysed by fructokinase: G5S37_03650.
- D-Fructose 1-phosphate <=> Glycerone phosphate. D-Fructose 1-phosphate <=> Glycerone phosphate + D-Glyceraldehyde (R02568, EC 4.1.2.13). Catalysed by fructose-bisphosphate aldolase, class II: fbaA; fructose-bisphosphate aldolase, class I: G5S37_05715, G5S37_21620.
- D-Fructose 1-phosphate <=> D-Fructose 1,6-bisphosphate. ATP + D-Fructose 1-phosphate <=> ADP + D-Fructose 1,6-bisphosphate (R13203, EC 2.7.1.56). Catalysed by 1-phosphofructokinase: pfkB (G5S37_26765).
- D-Fructose <=> D-Fructose 1-phosphate. Protein N(pi)-phospho-L-histidine + D-Fructose <=> Protein histidine + D-Fructose 1-phosphate (R03232, EC 2.7.1.202). Catalysed by fructose PTS system EIIBC or EIIC component: G5S37_26775.
- alpha-D-Glucose <=> beta-D-Glucose (R01602, EC 5.1.3.3). Catalysed by aldose 1-epimerase: G5S37_16245.
- beta-D-Glucose <=> beta-D-Glucose 6-phosphate. ATP + beta-D-Glucose <=> ADP + beta-D-Glucose 6-phosphate (R01600, EC 2.7.1.2). Catalysed by glucokinase: G5S37_09800, G5S37_17810, G5S37_30855.
- beta-D-Glucose <=> beta-D-Glucose 6-phosphate. Polyphosphate + beta-D-Glucose <=> Polyphosphate + beta-D-Glucose 6-phosphate (R02187, EC 2.7.1.63). Catalysed by polyphosphate glucokinase: G5S37_02365.
- alpha-D-Glucose 6-phosphate <=> alpha-D-Glucose. Protein N(pi)-phospho-L-histidine + D-Glucose <=> Protein histidine + alpha-D-Glucose 6-phosphate (R02738, EC 2.7.1.199). Catalysed by glucose PTS system EIICB or EIICBA component: ptsG (G5S37_12605).
- CTP <=> CMP. CTP + H2O <=> CMP + Diphosphate (R00515, EC 3.6.1.9, 3.6.1.-). Catalysed by nucleoside triphosphate diphosphatase: mazG; nucleoside triphosphate pyrophosphatase: maf (G5S37_00940).
- CMP <=> Cytidine. CMP + H2O <=> Cytidine + Orthophosphate (R00511, EC 3.1.3.5). Catalysed by 5'/3'-nucleotidase: surE.
- CDP <=> CMP. ATP + CMP <=> ADP + CDP (R00512, EC 2.7.4.25). Catalysed by CMP/dCMP kinase: G5S37_19960.
- dUDP <=> dUMP. ATP + dUMP <=> ADP + dUDP (R02098, EC 2.7.4.9). Catalysed by dTMP kinase: G5S37_30155.
- dUMP <=> dCMP. dCMP + H2O <=> dUMP + Ammonia (R01663, EC 3.5.4.12). Catalysed by dCMP deaminase: G5S37_22675.
- L-Lysine <=> (3S)-3,6-Diaminohexanoate (R00461, EC 5.4.3.2). Catalysed by lysine 2,3-aminomutase: G5S37_19745.
- L-Serine <=> 5,10-Methylenetetrahydromethanopterin. L-Serine + 5,6,7,8-Tetrahydromethanopterin <=> 5,10-Methylenetetrahydromethanopterin + Glycine + H2O (R09099, EC 2.1.2.1). Catalysed by glycine hydroxymethyltransferase: G5S37_03050, G5S37_21940.
- N-Acetyl-D-glucosamine <=> N-Acetyl-D-mannosamine (R01207, EC 5.1.3.8). Catalysed by N-acylglucosamine 2-epimerase: G5S37_01525.
- N-Acetyl-D-glucosamine <=> N-Acetyl-alpha-D-glucosamine 1-phosphate. N-Acetyl-D-glucosamine + ATP <=> N-Acetyl-alpha-D-glucosamine 1-phosphate + ADP (R08968, EC 2.7.1.162, 2.7.1.-). Catalysed by N-acetylmuramate 1-kinase: G5S37_26505.
- Chitobiose <=> N-Acetyl-D-glucosamine. Chitobiose + H2O <=> 2 N-Acetyl-D-glucosamine (R00022, EC 3.2.1.52). Catalysed by beta-N-acetylhexosaminidase: nagZ (G5S37_09610).
- Heme <=> Heme O. Heme + H2O + trans,trans-Farnesyl diphosphate <=> Heme O + Diphosphate (R07411, EC 2.5.1.141). Catalysed by heme o synthase: cyoE (G5S37_04705).
- Heme O <=> Heme A. Heme O + H2O + 2 Acceptor <=> Heme A + 2 Reduced acceptor (R07412, EC 1.17.99.9). Catalysed by heme a synthase: G5S37_04700.
- Hydroxyproline <=> L-1-Pyrroline-3-hydroxy-5-carboxylate. Hydroxyproline + NAD+ <=> L-1-Pyrroline-3-hydroxy-5-carboxylate + NADH + H+ (R03291, EC 1.5.1.2). Catalysed by pyrroline-5-carboxylate reductase: proC.
- Hydroxyproline <=> L-1-Pyrroline-3-hydroxy-5-carboxylate. Hydroxyproline + NADP+ <=> L-1-Pyrroline-3-hydroxy-5-carboxylate + NADPH + H+ (R03293, EC 1.5.1.2). Catalysed by pyrroline-5-carboxylate reductase: proC.
- alpha-D-Ribose 1-phosphate <=> D-Ribose 5-phosphate (R01057, EC 5.4.2.2). Catalysed by phosphoglucomutase: G5S37_19280.
- UMP <=> UTP. UTP + H2O <=> UMP + Diphosphate (R00662, EC 3.6.1.9, 3.6.1.-). Catalysed by nucleoside triphosphate diphosphatase: mazG; nucleoside triphosphate pyrophosphatase: maf.
- UMP <=> Uridine. UMP + H2O <=> Uridine + Orthophosphate (R00963, EC 3.1.3.5). Catalysed by 5'/3'-nucleotidase: surE.
- UMP <=> Uracil. UMP + Diphosphate <=> Uracil + 5-Phospho-alpha-D-ribose 1-diphosphate (R00966, EC 2.4.2.9). Catalysed by pyrimidine operon attenuation protein / uracil phosphoribosyltransferase: pyrR (G5S37_07675).
- Riboflavin <=> FMN. FMN + H2O <=> Riboflavin + Orthophosphate (R00548, EC 3.1.3.2). Catalysed by tartrate-resistant acid phosphatase type 5: G5S37_23520.
- Thiamin diphosphate <=> Thiamin monophosphate. Thiamin diphosphate + H2O <=> Thiamin monophosphate + Orthophosphate (R00615, EC 3.6.1.-). Catalysed by ribosome biogenesis GTPase / thiamine phosphate phosphatase: rsgA.
- Thiamin diphosphate <=> Thiamin triphosphate. Thiamin diphosphate + ADP <=> Thiamin triphosphate + AMP (R11319, EC 2.7.4.3). Catalysed by adenylate kinase: G5S37_27690.
- 1-Phosphatidyl-D-myo-inositol <=> Inositol 1-phosphate. 1-Phosphatidyl-D-myo-inositol + H2O <=> Inositol 1-phosphate + 1,2-Diacyl-sn-glycerol (R03332, EC 3.1.4.3). Catalysed by phospholipase C: G5S37_11735.
- Inositol 1-phosphate <=> myo-Inositol. Inositol 1-phosphate + H2O <=> myo-Inositol + Orthophosphate (R01185, EC 3.1.3.25). Catalysed by myo-inositol-1(or 4)-monophosphatase: G5S37_07525.
- myo-Inositol <=> 2,4,6/3,5-Pentahydroxycyclohexanone. myo-Inositol + NAD+ <=> 2,4,6/3,5-Pentahydroxycyclohexanone + NADH + H+ (R01183, EC 1.1.1.18). Catalysed by myo-inositol 2-dehydrogenase / D-chiro-inositol 1-dehydrogenase: G5S37_24595, G5S37_26000.
- 2,4,6/3,5-Pentahydroxycyclohexanone <=> 3D-3,5/4-Trihydroxycyclohexane-1,2-dione. 2,4,6/3,5-Pentahydroxycyclohexanone <=> 3D-3,5/4-Trihydroxycyclohexane-1,2-dione + H2O (R02782, EC 4.2.1.44). Catalysed by inosose dehydratase: G5S37_14835.
- Menaquinone <=> Menaquinol. Menaquinone + H+ + NADH <=> Menaquinol + NAD+ (R02964, EC 1.6.5.2). Catalysed by NAD(P)H dehydrogenase (quinone): wrbA (G5S37_31250).
- 2-Polyprenyl-6-methoxy-1,4-benzoquinone <=> 2-Polyprenyl-3-methyl-6-methoxy-1,4-benzoquinone. 2-Polyprenyl-6-methoxy-1,4-benzoquinone + S-Adenosyl-L-methionine <=> 2-Polyprenyl-3-methyl-6-methoxy-1,4-benzoquinone + S-Adenosyl-L-homocysteine (R08774). Catalysed by demethylmenaquinone methyltransferase / 2-methoxy-6-polyprenyl-1,4-benzoquinol methylase: G5S37_06035.
- Carboxynorspermidine <=> Norspermidine. Carboxynorspermidine <=> Norspermidine + CO2 (R09082, EC 4.1.1.96). Catalysed by carboxynorspermidine decarboxylase: nspC (G5S37_09375).
- meso-2,6-Diaminoheptanedioate <=> UDP-N-acetylmuramoyl-L-alanyl-gamma-D-glutamyl-meso-2,6-diaminopimelate. ATP + UDP-N-acetylmuramoyl-L-alanyl-D-glutamate + meso-2,6-Diaminoheptanedioate <=> ADP + Orthophosphate + UDP-N-acetylmuramoyl-L-alanyl-gamma-D-glutamyl-meso-2,6-diaminopimelate (R02788, EC 6.3.2.13). Catalysed by UDP-N-acetylmuramoyl-L-alanyl-D-glutamate--2,6-diaminopimelate ligase: G5S37_07425.
- UDP-N-acetylmuramoyl-L-alanyl-gamma-D-glutamyl-meso-2,6-diaminopimelate <=> UDP-N-acetylmuramoyl-L-alanyl-D-glutamyl-6-carboxy-L-lysyl-D-alanyl-D-alanine. ATP + UDP-N-acetylmuramoyl-L-alanyl-gamma-D-glutamyl-meso-2,6-diaminopimelate + D-Alanyl-D-alanine <=> ADP + Orthophosphate + UDP-N-acetylmuramoyl-L-alanyl-D-glutamyl-6-carboxy-L-lysyl-D-alanyl-D-alanine (R04617, EC 6.3.2.10). Catalysed by UDP-N-acetylmuramoyl-tripeptide--D-alanyl-D-alanine ligase: G5S37_07430.
- UDP-N-acetylmuramoyl-L-alanyl-D-glutamyl-6-carboxy-L-lysyl-D-alanyl-D-alanine <=> Undecaprenyl-diphospho-N-acetylmuramoyl-L-alanyl-D-glutamyl-meso-2,6-diaminopimeloyl-D-alanyl-D-alanine. UDP-N-acetylmuramoyl-L-alanyl-D-glutamyl-6-carboxy-L-lysyl-D-alanyl-D-alanine + di-trans,poly-cis-Undecaprenyl phosphate <=> UMP + Undecaprenyl-diphospho-N-acetylmuramoyl-L-alanyl-D-glutamyl-meso-2,6-diaminopimeloyl-D-alanyl-D-alanine (R05630, EC 2.7.8.13). Catalysed by phospho-N-acetylmuramoyl-pentapeptide-transferase: G5S37_07435.
- Undecaprenyl-diphospho-N-acetylmuramoyl-L-alanyl-D-glutamyl-meso-2,6-diaminopimeloyl-D-alanyl-D-alanine <=> Undecaprenyl-diphospho-N-acetylmuramoyl-(N-acetylglucosamine)-L-alanyl-D-glutamyl-meso-2,6-diaminopimeloyl-D-alanyl-D-alanine. Undecaprenyl-diphospho-N-acetylmuramoyl-L-alanyl-D-glutamyl-meso-2,6-diaminopimeloyl-D-alanyl-D-alanine + UDP-N-acetyl-alpha-D-glucosamine <=> Undecaprenyl-diphospho-N-acetylmuramoyl-(N-acetylglucosamine)-L-alanyl-D-glutamyl-meso-2,6-diaminopimeloyl-D-alanyl-D-alanine + UDP (R05032, EC 2.4.1.227). Catalysed by UDP-N-acetylglucosamine--N-acetylmuramyl-(pentapeptide) pyrophosphoryl-undecaprenol N-acetylglucosamine transferase: murG (G5S37_07455).
- UDP-glucose <=> D-Glucose 1-phosphate. UDP-glucose + H2O <=> UMP + D-Glucose 1-phosphate (R00287, EC 3.6.1.9). Catalysed by nucleoside triphosphate diphosphatase: mazG.
- Sucrose <=> D-Glucose + D-Fructose. Sucrose + H2O <=> D-Fructose + D-Glucose (R00801, EC 3.2.1.26). Catalysed by beta-fructofuranosidase: G5S37_03555.
- UDP-glucose <=> alpha,alpha'-Trehalose 6-phosphate. UDP-glucose + alpha-D-Glucose 6-phosphate <=> UDP + alpha,alpha'-Trehalose 6-phosphate (R02737, EC 2.4.1.15). Catalysed by trehalose 6-phosphate synthase/phosphatase: G5S37_30500.
- alpha,alpha'-Trehalose 6-phosphate <=> alpha,alpha-Trehalose. alpha,alpha'-Trehalose 6-phosphate + H2O <=> alpha,alpha-Trehalose + Orthophosphate (R02778, EC 3.1.3.12). Catalysed by trehalose 6-phosphate synthase/phosphatase: G5S37_30500.
- Cellulose <=> Cellodextrin. Cellulose + H2O <=> Cellulose + Cellodextrin (R11307, EC 3.2.1.4). Catalysed by endoglucanase: G5S37_19185.
- Cellodextrin <=> Cellobiose (R11308, EC 3.2.1.4). Catalysed by endoglucanase: G5S37_19185.
- D-Glucuronolactone <=> D-Glucarate. D-Glucuronolactone + NAD+ + 2 H2O <=> D-Glucarate + NADH + H+ (R02957, EC 1.2.1.3). Catalysed by aldehyde dehydrogenase (NAD+): G5S37_15645.
- 5-Dehydro-4-deoxy-D-glucarate <=> 2-Hydroxy-3-oxopropanoate. 5-Dehydro-4-deoxy-D-glucarate <=> Pyruvate + 2-Hydroxy-3-oxopropanoate (R02754, EC 4.1.2.20). Catalysed by 2-dehydro-3-deoxyglucarate aldolase: G5S37_07825.
- O-Succinyl-L-homoserine <=> 2-Oxobutanoate. O-Succinyl-L-homoserine + H2O <=> 2-Oxobutanoate + Succinate + Ammonia (R00999, EC 2.5.1.48). Catalysed by cystathionine gamma-synthase: G5S37_08180.
- O-Succinyl-L-homoserine <=> L-Homocysteine. O-Succinyl-L-homoserine + Hydrogen sulfide <=> L-Homocysteine + Succinate (R01288, EC 2.5.1.48). Catalysed by cystathionine gamma-synthase: G5S37_08180.
- Indole-3-acetaldehyde <=> Indole-3-acetate. Indole-3-acetaldehyde + NAD+ + H2O <=> Indole-3-acetate + NADH + H+ (R02678, EC 1.2.1.3). Catalysed by aldehyde dehydrogenase (NAD+): G5S37_15645.
- (Indol-3-yl)acetamide <=> Indole-3-acetate. (Indol-3-yl)acetamide + H2O <=> Indole-3-acetate + Ammonia (R03096, EC 3.5.1.4). Catalysed by amidase: G5S37_15425, G5S37_16375, G5S37_22260.
- 3-Indoleacetonitrile <=> Indole-3-acetate. 3-Indoleacetonitrile + 2 H2O <=> Indole-3-acetate + Ammonia (R03093, EC 3.5.5.1). Catalysed by nitrilase: G5S37_06175.
- Formylanthranilate <=> Anthranilate. Formylanthranilate + H2O <=> Formate + Anthranilate (R00988, EC 3.5.1.9). Catalysed by arylformamidase: G5S37_31135.
- 3-Hydroxyanthranilate <=> Cinnavalininate. 2 3-Hydroxyanthranilate + 4 Oxygen <=> Cinnavalininate + 2 Superoxide + 2 Hydrogen peroxide + 2 H+ (R02670, EC 1.11.1.21). Catalysed by catalase-peroxidase: katG.
- Nicotinate D-ribonucleotide <=> Deamino-NAD+. Deamino-NAD+ + H2O <=> AMP + Nicotinate D-ribonucleotide (R03004, EC 3.6.1.9). Catalysed by nucleoside triphosphate diphosphatase: mazG.
- Nicotinate D-ribonucleotide <=> Nicotinate D-ribonucleoside. Nicotinate D-ribonucleotide + H2O <=> Nicotinate D-ribonucleoside + Orthophosphate (R03346, EC 3.1.3.5). Catalysed by 5'/3'-nucleotidase: surE.
- NAD+ <=> NADP+. ATP + NAD+ <=> ADP + NADP+ (R00104, EC 2.7.1.23). Catalysed by NAD+ kinase: G5S37_16415.
- NAD+ <=> Nicotinamide. NAD+ + Histone N6-acetyl-L-lysine + H2O <=> Nicotinamide + Histone-L-lysine + O-Acetyl-ADP-ribose + H+ (R10633, EC 2.3.1.286). Catalysed by NAD-dependent protein deacetylase/lipoamidase: G5S37_01870.
- NAD+ <=> Nicotinamide. NAD+ + Protein N6-acetyl-L-lysine + H2O <=> Nicotinamide + Protein lysine + O-Acetyl-ADP-ribose + H+ (R10634, EC 2.3.1.286). Catalysed by NAD-dependent protein deacetylase/lipoamidase: G5S37_01870.
- dGDP <=> dGTP. dGTP + Pyruvate <=> dGDP + Phosphoenolpyruvate (R01858, EC 2.7.1.40). Catalysed by pyruvate kinase: pyk.
- dGDP <=> dGMP. ATP + dGMP <=> ADP + dGDP (R02090, EC 2.7.4.8). Catalysed by guanylate kinase: gmk.
- dCDP <=> dCMP. ATP + dCMP <=> ADP + dCDP (R01665, EC 2.7.4.25). Catalysed by CMP/dCMP kinase: G5S37_19960.
- GDP-mannose <=> GDP-D-mannuronate. GDP-mannose + H2O + 2 NAD+ <=> GDP-D-mannuronate + 2 NADH + 2 H+ (R00880, EC 1.1.1.132). Catalysed by GDP-mannose 6-dehydrogenase: G5S37_25645.
- (Alginate)n <=> Oligouronide with 4-deoxy-alpha-L-erythro-hex-4-enopyranuronosyl group (R03706, EC 4.2.2.3). Catalysed by poly(beta-D-mannuronate) lyase: G5S37_13955.
- L-Alanine <=> Pyruvate. L-Alanine + NAD+ + H2O <=> Pyruvate + Ammonia + NADH + H+ (R00396, EC 1.4.1.1). Catalysed by alanine dehydrogenase: ald (G5S37_28585).
- L-Alanine <=> D-Alanine (R00401, EC 5.1.1.1). Catalysed by alanine racemase: alr (G5S37_29815).
- 2,3-Dihydroxytoluene <=> 2-Hydroxy-6-keto-2,4-heptadienoate. 2,3-Dihydroxytoluene + Oxygen <=> 2-Hydroxy-6-keto-2,4-heptadienoate (R04089, EC 1.13.11.2). Catalysed by catechol 2,3-dioxygenase: G5S37_19180.
- Formate <=> CO2. Formate + NAD+ <=> H+ + CO2 + NADH (R00519, EC 1.17.1.9). Catalysed by formate dehydrogenase iron-sulfur subunit: G5S37_05310.
- L-Citrulline <=> L-Arginine. L-Arginine + H2O <=> L-Citrulline + Ammonia (R00552, EC 3.5.3.6). Catalysed by arginine deiminase: arcA (G5S37_10260).
- 4-Guanidinobutanamide <=> 4-Guanidinobutanoate. 4-Guanidinobutanamide + H2O <=> 4-Guanidinobutanoate + Ammonia (R03180, EC 3.5.1.4). Catalysed by amidase: G5S37_15425, G5S37_16375, G5S37_22260.
- Indole <=> L-Tryptophan. L-Serine + Indole <=> L-Tryptophan + H2O (R00674, EC 4.2.1.20). Catalysed by tryptophan synthase alpha chain: G5S37_18730; tryptophan synthase beta chain: trpB.
- Pyridoxal phosphate <=> Pyridoxamine phosphate. Pyridoxamine phosphate + H2O + Oxygen <=> Pyridoxal phosphate + Ammonia + Hydrogen peroxide (R00277, EC 1.4.3.5). Catalysed by pyridoxamine 5'-phosphate oxidase: pdxH.
- D-Gluconic acid <=> D-Glucono-1,5-lactone. D-Glucono-1,5-lactone + H2O <=> D-Gluconic acid (R01519, EC 3.1.1.17). Catalysed by gluconolactonase: G5S37_03225, G5S37_19495.
- D-Glucono-1,5-lactone <=> D-Glucose. D-Glucose + Quinone <=> D-Glucono-1,5-lactone + Hydroquinone (R00305, EC 1.1.5.9). Catalysed by glucose dehydrogenase: G5S37_10910.
- D-Glucono-1,5-lactone <=> beta-D-Glucose. beta-D-Glucose + NAD+ <=> D-Glucono-1,5-lactone + NADH + H+ (R01520, EC 1.1.1.47). Catalysed by glucose 1-dehydrogenase: G5S37_00850.
- D-Glucono-1,5-lactone <=> beta-D-Glucose. beta-D-Glucose + NADP+ <=> D-Glucono-1,5-lactone + NADPH + H+ (R01521, EC 1.1.1.47). Catalysed by glucose 1-dehydrogenase: G5S37_00850.
- D-Glucono-1,5-lactone <=> D-Glucose. D-Glucose + Ubiquinone <=> D-Glucono-1,5-lactone + Ubiquinol (R06620, EC 1.1.5.2). Catalysed by quinoprotein glucose dehydrogenase: G5S37_11510.
- D-Gluconic acid <=> 6-Phospho-D-gluconate. ATP + D-Gluconic acid <=> ADP + 6-Phospho-D-gluconate (R01737, EC 2.7.1.12). Catalysed by gluconokinase: G5S37_15300.
- O-Phospho-L-serine <=> L-Cysteine. O-Phospho-L-serine + Hydrogen sulfide <=> L-Cysteine + Orthophosphate (R07274, EC 2.5.1.47). Catalysed by cysteine synthase: cysK, G5S37_21500.
- Tryptamine <=> Indole-3-acetaldehyde. Tryptamine + H2O + Oxygen <=> Indole-3-acetaldehyde + Ammonia + Hydrogen peroxide (R02173, EC 1.4.3.4). Catalysed by monoamine oxidase: G5S37_23785.
- dTTP <=> dTMP. dTTP + H2O <=> dTMP + Diphosphate (R11323, EC 3.6.1.9, 3.6.1.-). Catalysed by nucleoside triphosphate diphosphatase: mazG; nucleoside triphosphate pyrophosphatase: maf.
- Thymidine <=> dTMP. dTMP + H2O <=> Thymidine + Orthophosphate (R01569, EC 3.1.3.5). Catalysed by 5'/3'-nucleotidase: surE.
- 7,8-Diaminononanoate <=> 8-Amino-7-(carboxyamino)nonanoate. 7,8-Diaminononanoate + CO2 <=> 8-Amino-7-(carboxyamino)nonanoate (R12933, EC 6.3.3.3). Catalysed by dethiobiotin synthetase: bioD.
- 3-Hydroxypimeloyl-CoA <=> 3-Oxopimeloyl-CoA. 3-Hydroxypimeloyl-CoA + NAD+ <=> 3-Oxopimeloyl-CoA + NADH + H+ (R05305, EC 1.1.1.35). Catalysed by 3-hydroxyacyl-CoA dehydrogenase / enoyl-CoA hydratase / 3-hydroxybutyryl-CoA epimerase: G5S37_08275.
- 3-Oxopimeloyl-CoA <=> Glutaryl-CoA. 3-Oxopimeloyl-CoA + CoA <=> Glutaryl-CoA + Acetyl-CoA (R05586, EC 2.3.1.16). Catalysed by acetyl-CoA acyltransferase: G5S37_08280.
- Biotin <=> Biotinyl-5'-AMP. ATP + Biotin <=> Diphosphate + Biotinyl-5'-AMP (R01074, EC 6.3.4.15). Catalysed by BirA family transcriptional regulator, biotin operon repressor / biotin---[acetyl-CoA-carboxylase] ligase: G5S37_25255.
- Biotinyl-5'-AMP <=> Holo-[carboxylase]. Biotinyl-5'-AMP + Apo-[carboxylase] <=> AMP + Holo-[carboxylase] (R05145, EC 6.3.4.15). Catalysed by BirA family transcriptional regulator, biotin operon repressor / biotin---[acetyl-CoA-carboxylase] ligase: G5S37_25255.
- Urea <=> Urea-1-carboxylate. ATP + Urea + HCO3- <=> ADP + Orthophosphate + Urea-1-carboxylate (R00774, EC 6.3.4.6). Catalysed by urea/guanidine carboxylase: uca (G5S37_06910).
- Urea-1-carboxylate <=> CO2. Urea-1-carboxylate + H2O <=> 2 CO2 + 2 Ammonia (R00005, EC 3.5.1.54). Catalysed by allophanate hydrolase: atzF (G5S37_06905).
- Urea <=> HCO3-. Urea + 2 H2O <=> HCO3- + 2 Ammonia (R13420, EC 3.5.1.5). Catalysed by urease subunit alpha: ureC (G5S37_06880); urease subunit beta: G5S37_06875; urease subunit gamma: G5S37_06870.
- HCO3- <=> CO2. HCO3- + H+ <=> CO2 + H2O (R10092, EC 4.2.1.1). Catalysed by carbonic anhydrase: can (G5S37_11795), G5S37_31660.
- ADP-glucose <=> alpha-Maltose 1-phosphate. ADP-glucose + D-Glucose 1-phosphate <=> ADP + alpha-Maltose 1-phosphate (R11530, EC 2.4.1.342). Catalysed by alpha-maltose-1-phosphate synthase: glgA (G5S37_04580).
- alpha-Maltose 1-phosphate <=> Amylose. alpha-Maltose 1-phosphate + Amylose(n) <=> Orthophosphate + Amylose(n+2) (R09994, EC 2.4.99.16). Catalysed by starch synthase (maltosyl-transferring): G5S37_26655.
- Starch <=> Dextrin. Starch <=> Dextrin + Maltose (R02112, EC 3.2.1.1). Catalysed by maltose alpha-D-glucosyltransferase / alpha-amylase: treS (G5S37_26260).
- Maltodextrin <=> Maltose. Maltodextrin + H2O <=> Maltose (R11262, EC 3.2.1.1). Catalysed by maltose alpha-D-glucosyltransferase / alpha-amylase: treS.
- Maltose <=> alpha,alpha-Trehalose (R01557, EC 5.4.99.16). Catalysed by maltose alpha-D-glucosyltransferase / alpha-amylase: treS.
- Maltose <=> D-Glucose. Amylose + n D-Glucose <=> n Maltose (R05196, EC 2.4.1.25). Catalysed by 4-alpha-glucanotransferase: malQ, G5S37_17520.
- 4a-Hydroxytetrahydrobiopterin <=> Dihydrobiopterin. 4a-Hydroxytetrahydrobiopterin <=> Dihydrobiopterin + H2O (R04734, EC 4.2.1.96). Catalysed by 4a-hydroxytetrahydrobiopterin dehydratase: G5S37_04990.
- Tetrahydrobiopterin <=> 7,8-Dihydrobiopterin. Tetrahydrobiopterin + NADP+ <=> 7,8-Dihydrobiopterin + NADPH + H+ (R11765, EC 1.5.1.3). Catalysed by dihydrofolate reductase: G5S37_21650, G5S37_27150.
- N-Acetylneuraminate <=> N-Acetyl-D-mannosamine. N-Acetylneuraminate <=> N-Acetyl-D-mannosamine + Pyruvate (R01811, EC 4.1.3.3). Catalysed by N-acetylneuraminate lyase: G5S37_24060.
- Tyramine <=> 4-Hydroxyphenylacetaldehyde. Tyramine + H2O + Oxygen <=> 4-Hydroxyphenylacetaldehyde + Ammonia + Hydrogen peroxide (R02382, EC 1.4.3.4). Catalysed by monoamine oxidase: G5S37_23785.
- Galactosylceramide <=> GM4. Galactosylceramide + N-Acetylneuraminate <=> GM4 + H2O (R04018, EC 3.2.1.18). Catalysed by sialidase-1: G5S37_03850, G5S37_06950, G5S37_08375, G5S37_08380, G5S37_08400, G5S37_19750, G5S37_19785.
- Galactosylceramide <=> Sulfatide. Sulfatide + H2O <=> Galactosylceramide + Sulfate (R04856, EC 3.1.6.8). Catalysed by arylsulfatase A: G5S37_02980, G5S37_07185, G5S37_12155, G5S37_18495, G5S37_19770, G5S37_23960.
- L-Ribulose 5-phosphate <=> L-Ribulose. ATP + L-Ribulose <=> ADP + L-Ribulose 5-phosphate (R02439, EC 2.7.1.16). Catalysed by L-ribulokinase: G5S37_11505.
- Molybdoenzyme molybdenum cofactor <=> Guanylyl molybdenum cofactor. Molybdoenzyme molybdenum cofactor + GTP <=> Guanylyl molybdenum cofactor + Diphosphate (R11581, EC 2.7.7.77). Catalysed by molybdenum cofactor guanylyltransferase: G5S37_28975.
- Molybdoenzyme molybdenum cofactor <=> Cytidylyl molybdenum cofactor. Molybdoenzyme molybdenum cofactor + CTP <=> Cytidylyl molybdenum cofactor + Diphosphate (R11582, EC 2.7.7.76). Catalysed by molybdenum cofactor cytidylyltransferase: G5S37_31950.
- Dopamine <=> 3,4-Dihydroxyphenylacetaldehyde. Dopamine + H2O + Oxygen <=> 3,4-Dihydroxyphenylacetaldehyde + Ammonia + Hydrogen peroxide (R04300, EC 1.4.3.4). Catalysed by monoamine oxidase: G5S37_23785.
- 3-Methoxytyramine <=> 3-Methoxy-4-hydroxyphenylacetaldehyde. 3-Methoxytyramine + H2O + Oxygen <=> 3-Methoxy-4-hydroxyphenylacetaldehyde + Hydrogen peroxide + Ammonia (R04890, EC 1.4.3.4). Catalysed by monoamine oxidase: G5S37_23785.
- 5-Oxoproline <=> L-Glutamate. ATP + 5-Oxoproline + 2 H2O <=> ADP + Orthophosphate + L-Glutamate (R00251, EC 3.5.2.9). Catalysed by 5-oxoprolinase (ATP-hydrolysing): G5S37_05735.
- Propanoate <=> Propanoyl-CoA. ATP + Propanoate + CoA <=> AMP + Diphosphate + Propanoyl-CoA (R00925, EC 6.2.1.1). Catalysed by acetyl-CoA synthetase: acs.
- Propanoate <=> Propanoyl-CoA. Acetyl-CoA + Propanoate <=> Acetate + Propanoyl-CoA (R00928, EC 2.8.3.1). Catalysed by propionate CoA-transferase: G5S37_03485.
- Propanoate <=> Propanoyl phosphate. ATP + Propanoate <=> ADP + Propanoyl phosphate (R01353, EC 2.7.2.1). Catalysed by acetate kinase: G5S37_22835.
- D-Tagatose 6-phosphate <=> D-Tagatose 1,6-bisphosphate. D-Tagatose 6-phosphate + ATP <=> D-Tagatose 1,6-bisphosphate + ADP (R03236, EC 2.7.1.11). Catalysed by 6-phosphofructokinase 1: G5S37_12600, G5S37_16400; ATP-dependent phosphofructokinase / diphosphate-dependent phosphofructokinase: G5S37_21855.
- D-Tagatose 6-phosphate <=> D-Tagatose 1,6-bisphosphate. CTP + D-Tagatose 6-phosphate <=> CDP + D-Tagatose 1,6-bisphosphate (R03237, EC 2.7.1.11). Catalysed by 6-phosphofructokinase 1: G5S37_12600, G5S37_16400.
- D-Tagatose 6-phosphate <=> D-Tagatose 1,6-bisphosphate. UTP + D-Tagatose 6-phosphate <=> UDP + D-Tagatose 1,6-bisphosphate (R03238, EC 2.7.1.11). Catalysed by 6-phosphofructokinase 1: G5S37_12600, G5S37_16400.
- D-Tagatose 6-phosphate <=> D-Tagatose 1,6-bisphosphate. ITP + D-Tagatose 6-phosphate <=> IDP + D-Tagatose 1,6-bisphosphate (R03239, EC 2.7.1.11). Catalysed by 6-phosphofructokinase 1: G5S37_12600, G5S37_16400.
- myo-Inositol 4-phosphate <=> myo-Inositol. myo-Inositol 4-phosphate + H2O <=> myo-Inositol + Orthophosphate (R01186, EC 3.1.3.25). Catalysed by myo-inositol-1(or 4)-monophosphatase: G5S37_07525.
- Glycerone <=> Glycerone phosphate. Phosphoenolpyruvate + Glycerone <=> Pyruvate + Glycerone phosphate (R01012, EC 2.7.1.121). Catalysed by phosphoenolpyruvate---glycerone phosphotransferase subunit DhaK: G5S37_14015; phosphoenolpyruvate---glycerone phosphotransferase subunit DhaL: dhaL (G5S37_14045).
- Agmatine <=> N-Carbamoylputrescine. Agmatine + H2O <=> N-Carbamoylputrescine + Ammonia (R01416, EC 3.5.3.12). Catalysed by agmatine deiminase: G5S37_03570.
- N-Carbamoylputrescine <=> Putrescine. N-Carbamoylputrescine + H2O <=> Putrescine + CO2 + Ammonia (R01152, EC 3.5.1.53). Catalysed by N-carbamoylputrescine amidase: G5S37_03565.
- 4-Aminobutyraldehyde <=> 4-Aminobutanoate. 4-Aminobutyraldehyde + NADP+ + H2O <=> 4-Aminobutanoate + NADPH + H+ (R01986, EC 1.2.1.3). Catalysed by aldehyde dehydrogenase (NAD+): G5S37_15645.
- 4-Aminobutyraldehyde <=> 4-Aminobutanoate. 4-Aminobutyraldehyde + NAD+ + H2O <=> 4-Aminobutanoate + NADH + H+ (R02549, EC 1.2.1.3). Catalysed by aldehyde dehydrogenase (NAD+): G5S37_15645.
- Carboxyspermidine <=> Spermidine. Carboxyspermidine <=> Spermidine + CO2 (R09081, EC 4.1.1.96). Catalysed by carboxynorspermidine decarboxylase: nspC.
- Agmatine <=> N1-[(S)-3-amino-3-carboxypropyl]agmatine. N1-[(S)-3-amino-3-carboxypropyl]agmatine + NADP+ + H2O <=> Agmatine + L-Aspartate 4-semialdehyde + NADPH + H+ (R13291, EC 1.5.1.55). Catalysed by carboxyaminopropylagmatine dehydrogenase: G5S37_13990.
- N1-[(S)-3-amino-3-carboxypropyl]agmatine <=> N1-(3-Aminopropyl)agmatine. N1-[(S)-3-amino-3-carboxypropyl]agmatine <=> N1-(3-Aminopropyl)agmatine + CO2 (R13284, EC 4.1.1.127). Catalysed by carboxyaminopropylagmatine decarboxylase: nspC.
- 5-Hydroxy-N-formylkynurenine <=> 5-Hydroxykynurenine. 5-Hydroxy-N-formylkynurenine + H2O <=> 5-Hydroxykynurenine + Formate (R04911, EC 3.5.1.9). Catalysed by arylformamidase: G5S37_31135.
- L-Noradrenaline <=> 3,4-Dihydroxymandelaldehyde. L-Noradrenaline + H2O + Oxygen <=> 3,4-Dihydroxymandelaldehyde + Ammonia + Hydrogen peroxide (R02532, EC 1.4.3.4). Catalysed by monoamine oxidase: G5S37_23785.
- 3,4-Dihydroxymandelaldehyde <=> L-Adrenaline. L-Adrenaline + H2O + Oxygen <=> 3,4-Dihydroxymandelaldehyde + Methylamine + Hydrogen peroxide (R02919, EC 1.4.3.4). Catalysed by monoamine oxidase: G5S37_23785.
- L-Metanephrine <=> 3-Methoxy-4-hydroxyphenylglycolaldehyde. L-Metanephrine + H2O + Oxygen <=> 3-Methoxy-4-hydroxyphenylglycolaldehyde + Hydrogen peroxide + Methylamine (R04894, EC 1.4.3.4). Catalysed by monoamine oxidase: G5S37_23785.
- 3,4-Dihydroxymandelaldehyde <=> 3,4-Dihydroxyphenylethyleneglycol. 3,4-Dihydroxyphenylethyleneglycol + NAD+ <=> 3,4-Dihydroxymandelaldehyde + NADH + H+ (R04880, EC 1.1.1.1). Catalysed by alcohol dehydrogenase, propanol-preferring: G5S37_12300, G5S37_12780.
- L-Normetanephrine <=> 3-Methoxy-4-hydroxyphenylglycolaldehyde. L-Normetanephrine + H2O + Oxygen <=> 3-Methoxy-4-hydroxyphenylglycolaldehyde + Ammonia + Hydrogen peroxide (R04893, EC 1.4.3.4). Catalysed by monoamine oxidase: G5S37_23785.
- Creatinine <=> Creatine. Creatinine + H2O <=> Creatine (R01884, EC 3.5.2.10). Catalysed by creatinine amidohydrolase: G5S37_04070.
- L-Glutamate 5-semialdehyde <=> L-Glutamate. L-Glutamate 5-semialdehyde + NAD+ + H2O <=> L-Glutamate + NADH + H+ (R00245, EC 1.2.1.88). Catalysed by RHH-type transcriptional regulator, proline utilization regulon repressor / proline dehydrogenase / delta 1-pyrroline-5-carboxylate dehydrogenase: G5S37_01480.
- 3'-Phosphoadenylyl sulfate <=> Adenylyl sulfate. 3'-Phosphoadenylyl sulfate + H2O <=> Adenylyl sulfate + Orthophosphate (R00508, EC 3.1.3.7). Catalysed by bifunctional oligoribonuclease and PAP phosphatase NrnA: G5S37_16510.
- Parapyruvate <=> Pyruvate. Parapyruvate <=> 2 Pyruvate (R00008, EC 4.1.3.17). Catalysed by 4-hydroxy-4-methyl-2-oxoglutarate aldolase: G5S37_08385, G5S37_11930, G5S37_28270.
- Raffinose <=> Melibiose. Raffinose + H2O <=> Melibiose + D-Fructose (R02410, EC 3.2.1.26). Catalysed by beta-fructofuranosidase: G5S37_03555.
- Stachyose <=> D-Gal alpha 1->6D-Gal alpha 1->6D-Glucose. Stachyose + H2O <=> D-Gal alpha 1->6D-Gal alpha 1->6D-Glucose + D-Fructose (R03635, EC 3.2.1.26). Catalysed by beta-fructofuranosidase: G5S37_03555.
- sn-Glycerol 3-phosphate <=> Glycerone phosphate. sn-Glycerol 3-phosphate + NAD+ <=> Glycerone phosphate + NADH + H+ (R00842, EC 1.1.1.94). Catalysed by glycerol-3-phosphate dehydrogenase (NAD(P)+): G5S37_05275.
- sn-Glycerol 3-phosphate <=> Glycerone phosphate. sn-Glycerol 3-phosphate + NADP+ <=> Glycerone phosphate + NADPH + H+ (R00844, EC 1.1.1.94). Catalysed by glycerol-3-phosphate dehydrogenase (NAD(P)+): G5S37_05275.
- sn-Glycerol 3-phosphate <=> Glycerol. ATP + Glycerol <=> ADP + sn-Glycerol 3-phosphate (R00847, EC 2.7.1.30). Catalysed by glycerol kinase: glpK (G5S37_23675).
